Carbon fixation pathways in prokaryotes in Liberibacter solanacearum (strain CLso-ZC1)
Subsystem of Path2Models BMID000000140591, a genome-scale metabolic model of Liberibacter solanacearum (strain CLso-ZC1). It holds 20 reactions and 31 genes.
The model assigns no subsystems; reactions are grouped by the KEGG pathway of their KEGG reaction, so a group may be only a fragment of its pathway. Arrows are two-way because the pipeline did not curate directions.

- ADP + phosphate + succinyl-CoA(5-) ⇌ CoA + succinate(2-) + ATP in the intracellular. Succinate:CoA ligase (ADP-forming) (EC 6.2.1.4, 6.2.1.5), encoded by sucC or sucD.
- H(+) + succinate(2-) + FAD ⇌ H(+) + FADH2 + fumarate(2-) in the intracellular. Succinate:(acceptor) oxidoreductase (EC 1.3.5.1, 1.3.99.1), encoded by sdhC or sdhD or sdhA or CKC_RS03105.
- H2O + fumarate(2-) ⇌ (S)-malate in the intracellular. (S)-malate hydro-lyase (fumarate-forming) (EC 4.2.1.2), encoded by fumC or MetaCyc_GHHM_1061_MONOMER.
- H(+) + NADH(2-) + oxaloacetate ⇌ NAD(+) + (S)-malate in the intracellular. (S)-malate:NAD+ oxidoreductase (EC 1.1.1.299, 1.1.1.37, 1.1.1.38), encoded by mdh.
- succinyl-CoA(5-) + (S)-malate ⇌ (S)-malyl-CoA + succinate(2-) in the intracellular. succinyl-CoA:malate CoA-transferase (EC 2.8.3.-), encoded by sucC or sucD.
- H(+) + NADH(2-) + (6R)-5,10-methylenetetrahydrofolate ⇌ 5-methyltetrahydrofolate(2-) + NAD(+) in the intracellular. 5-methyltetrahydrofolate:NAD+ oxidoreductase (EC 1.5.1.20), no gene assigned.
- H2O + cis-aconitate(3-) ⇌ isocitrate(3-) in the intracellular. isocitrate hydro-lyase (cis-aconitate-forming) (EC 4.2.1.3), encoded by acnA.
- CO(2) + 2-oxoglutarate + NADPH ⇌ NADP(+) + isocitrate(3-) in the intracellular. Isocitrate:NADP+ oxidoreductase (decarboxylating) (EC 1.1.1.42), encoded by CKC_RS04175.
- (6R)-5,10-methylenetetrahydrofolate + NADP(+) ⇌ (6R)-5,10-methenyltetrahydrofolate + NADPH in the intracellular. 5,10-methylenetetrahydrofolate:NADP+ oxidoreductase (EC 1.5.1.5), encoded by folD or MetaCyc_GHHM_571_MONOMER.
- H2O + (6R)-5,10-methenyltetrahydrofolate ⇌ H(+) + 10-formyltetrahydrofolate(2-) in the intracellular. 5,10-Methenyltetrahydrofolate 5-hydrolase (decyclizing) (EC 3.5.4.9, 6.3.4.3), encoded by folD or MetaCyc_GHHM_571_MONOMER.
- ATP + formate + (6S)-5,6,7,8-tetrahydrofolate ⇌ 10-formyltetrahydrofolate(2-) + ADP + phosphate in the intracellular. Formate:tetrahydrofolate ligase (ADP-forming) (EC 3.5.4.9, 6.3.4.3), encoded by purN or purH or MetaCyc_GHHM_571_MONOMER.
- H2O + cis-aconitate(3-) ⇌ citrate in the intracellular. citrate hydro-lyase (cis-aconitate-forming) (EC 4.2.1.3, 4.2.1.4), encoded by acnA or MetaCyc_GHHM_366_MONOMER.
- CoA + citrate + ATP ⇌ acetyl-CoA(4-) + oxaloacetate + ADP + phosphate in the intracellular. acetyl-CoA:oxaloacetate C-acetyltransferase [(pro-S)-carboxymethyl-forming, ADP-phosphorylating] (EC 2.3.3.8, 4.1.3.6), encoded by CKC_RS02325.
- H(+) + malonyl-CoA(5-) + ADP + phosphate ⇌ acetyl-CoA(4-) + ATP + bicarbonate in the intracellular. Acetyl-CoA:carbon-dioxide ligase (ADP-forming) (EC 6.4.1.2), encoded by CKC_RS00155 or accD or CKC_RS05225 or accC.
- H(+) + CO(2) + reduced ferredoxin + acetyl-CoA(4-) ⇌ CoA + oxidized ferredoxin + pyruvate in the intracellular. pyruvate:ferredoxin 2-oxidoreductase (CoA-acetylating) (EC 1.2.7.-, 1.2.7.1), encoded by lpdA or CKC_RS02280 or CKC_RS02285 or pdhA or lpdA.
- 2 H(+) + CO(2) + 2 reduced ferredoxin + succinyl-CoA(5-) ⇌ CoA + 2 oxidized ferredoxin + 2-oxoglutarate in the intracellular. 2-oxoglutarate:ferredoxin oxidoreductase (decarboxylating) (EC 1.2.7.3), encoded by lpdA or CKC_RS03135 or odhB or lpdA.
- H2O + pyruvate + ATP ⇌ 2 H(+) + AMP + phosphoenolpyruvate + phosphate in the intracellular. ATP:pyruvate,water phosphotransferase (EC 2.7.9.2), encoded by pyk.
- H(+) + oxaloacetate + phosphate ⇌ CO(2) + H2O + phosphoenolpyruvate in the intracellular. phosphate:oxaloacetate carboxy-lyase (adding phosphate;phosphoenolpyruvate-forming) (EC 4.1.1.31), encoded by CKC_RS01425.
- CoA + acetyl phosphate(2-) ⇌ acetyl-CoA(4-) + phosphate in the intracellular. acetyl-CoA:phosphate acetyltransferase (EC 2.3.1.8), encoded by MetaCyc_GHHM_1036_MONOMER.
- acetyl phosphate(2-) + ADP ⇌ acetate + ATP in the intracellular. ATP:acetate phosphotransferase (EC 2.7.2.1, 2.7.2.15), encoded by MetaCyc_GHHM_1058_MONOMER.

Genes: sucC, sucD, fumC, MetaCyc_GHHM_1061_MONOMER, acnA, MetaCyc_GHHM_366_MONOMER, mdh, CKC_RS04175, CKC_RS00155, accD, CKC_RS05225, accC, sdhC, sdhD, sdhA, CKC_RS03105, folD, MetaCyc_GHHM_571_MONOMER, purN, purH, lpdA, CKC_RS02280, CKC_RS02285, pdhA, CKC_RS02325, CKC_RS01425, pyk, CKC_RS03135, odhB, MetaCyc_GHHM_1036_MONOMER, MetaCyc_GHHM_1058_MONOMER